Cardiolipin Biosynthesis CL(20:2(11Z,14Z)/18:1(9Z)/20:5(5Z,8Z,11Z,14Z,17Z)/22:6(4Z,7Z,10Z,13Z,16Z,19Z)) (SMP0240648)

Organism: Homo sapiens
Category: Metabolite Pathway / Metabolic

Description:
Cardiolipin (CL) is an important component of the inner mitochondrial membrane where it constitutes about 20% of the total lipid composition. It is essential for the optimal function of numerous enzymes that are involved in mitochondrial energy metabolism (Wikipedia). Cardiolipin biosynthesis occurs mainly in the mitochondria, but there also exists an alternative synthesis route for CDP-diacylglycerol that takes place in the endoplasmic reticulum. This second route may supplement this pathway. All membrane-localized enzymes are coloured dark green in the image. First, dihydroxyacetone phosphate (or glycerone phosphate) from glycolysis is used by the cytosolic enzyme glycerol-3-phosphate dehydrogenase [NAD(+)] to synthesize sn-glycerol 3-phosphate. Second, the mitochondrial outer membrane enzyme glycerol-3-phosphate acyltransferase esterifies an acyl-group to the sn-1 position of sn-glycerol 3-phosphate to form 1-acyl-sn-glycerol 3-phosphate (lysophosphatidic acid or LPA). Third, the enzyme 1-acyl-sn-glycerol-3-phosphate acyltransferase converts LPA into phosphatidic acid (PA or 1,2-diacyl-sn-glycerol 3-phosphate) by esterifying an acyl-group to the sn-2 position of the glycerol backbone. PA is then transferred to the inner mitochondrial membrane to continue cardiolipin synthesis. Fourth, magnesium-dependent phosphatidate cytidylyltransferase catalyzes the conversion of PA into CDP-diacylglycerol. Fifth, CDP-diacylglycerol--glycerol-3-phosphate 3-phosphatidyltransferase synthesizes phosphatidylglycerophosphate (PGP). Sixth, phosphatidylglycerophosphatase and protein-tyrosine phosphatase dephosphorylates PGP to form phosphatidylglycerol (PG). Last, cardiolipin synthase catalyzes the synthesis of cardiolipin by transferring a phosphatidyl group from a second CDP-diacylglycerol to PG. It requires a divalent metal cation cofactor.

Reactions among these elements:
1. Dihydroxyacetone phosphate + NADH => Glycerol 3-phosphate + NAD; catalysed by Glycerol-3-phosphate dehydrogenase [NAD(+)], cytoplasmic (GPD1)
2. Eicosadienoyl-CoA + Glycerol 3-phosphate => Coenzyme A + LysoPA(20:2(11Z,14Z)/0:0); catalysed by Glycerol-3-phosphate acyltransferase (GPAM)

Proteins:
Glycerol-3-phosphate dehydrogenase [NAD(+)], cytoplasmic (GPD1, P21695); 1-Acyl-sn-glycerol-3-phosphate acyltransferase epsilon (AGPAT5, Q9NUQ2); Phosphatidate cytidylyltransferase 2 (CDS2, O95674); CDP-diacylglycerol--glycerol-3-phosphate 3-phosphatidyltransferase, mitochondrial (PGS1, Q32NB8); Phosphatidylglycerophosphatase and protein-tyrosine phosphatase 1 (PTPMT1, Q8WUK0); Cardiolipin synthase (CRLS1, Q9UJA2); Glycerol-3-phosphate acyltransferase

Genes in the diagram:
GPAM

Metabolites:
Coenzyme A; Cytidine monophosphate; Cytidine triphosphate; Dihydroxyacetone phosphate; Eicosadienoyl-CoA; Glycerol 3-phosphate; Hydrogen Ion; LysoPA(20:2(11Z,14Z)/0:0); NAD; NADH; Oleoyl-CoA; PA(20:2(11Z,14Z)/18:1(9Z)); PG(16:0/16:0); Phosphate; Pyrophosphate; Water

References:
PMID 16678169, PMID 21173190, PMID 22409430, PMID 18238778, PMID 24549054, PMID 7772607, PMID 14702039, PMID 17974005